One subsystem of AGORA2 Streptococcus macedonicus 679, a genome-scale metabolic model of Streptococcus macedonicus 679, version 2.01: 10 reactions and 12 genes.

- D-Erythrose 4-phosphate + H2O + Phosphoenolpyruvate -> 2-Dehydro-3-deoxy-D-arabino-heptonate 7-phosphate + phosphate in the cytosol. 3-deoxy-D-arabino-heptulosonate 7-phosphate synthetase (EC 4.1.2.15), encoded by (SMA679_RS09045 or SMA679_RS09050) and unknown genes.
- 2-Dehydro-3-deoxy-D-arabino-heptonate 7-phosphate -> 3-Dehydroquinate + phosphate in the cytosol. 3-dehydroquinate synthase (EC 4.2.3.4), encoded by SMA679_RS06260.
- 3-Dehydroquinate -> 3-Dehydroshikimate + H2O in the cytosol. 3-dehydroquinate dehydratase, irreversible (EC 4.2.1.10), encoded by SMA679_RS06270.
- 3-Dehydroshikimate + H+ + NADPH <-> NADP+ + Shikimate in the cytosol. shikimate dehydrogenase (EC 1.1.1.25), encoded by SMA679_RS06265.
- ATP + Shikimate -> ADP + H+ + Shikimate 5-phosphate in the cytosol. shikimate kinase (EC 2.7.1.71), encoded by SMA679_RS07050.
- Phosphoenolpyruvate + Shikimate 5-phosphate <-> 5-O-(1-Carboxyvinyl)-3-phosphoshikimate + phosphate in the cytosol. 3-phosphoshikimate 1-carboxyvinyltransferase (EC 2.5.1.19), encoded by SMA679_RS07055.
- 5-O-(1-Carboxyvinyl)-3-phosphoshikimate -> chorismate + phosphate in the cytosol. chorismate synthase (EC 4.2.3.5), encoded by SMA679_RS06255.
- L-Arogenate + Oxaloacetate <-> L-aspartate + Prephenate in the cytosol. L-arogenate:2-oxoglutarate aminotransferase (EC 2.6.1.57), encoded by SMA679_RS00215.
- H+ + Prephenate -> CO2 + H2O + keto-phenylpyruvate in the cytosol. prephenate dehydratase (EC 4.2.1.51), encoded by SMA679_RS07045.
- 2-Oxoglutarate + L-phenylalanine <-> L-glutamate + keto-phenylpyruvate in the cytosol. Phenylalanine Transaminase (EC 2.6.1.1, 2.6.1.42, 2.6.1.5, 2.6.1.57, 2.6.1.58, 2.6.1.9), encoded by SMA679_RS00215 or ((SMA679_RS07500 or SMA679_RS03935) and unknown gene).

Genes: SMA679_RS06255, SMA679_RS09045, SMA679_RS09050, SMA679_RS06260, SMA679_RS06270, SMA679_RS00215, SMA679_RS07500, SMA679_RS03935, SMA679_RS07045, SMA679_RS07055, SMA679_RS06265, SMA679_RS07050

Subsystem: Phenylalanine metabolism